Terpenoid backbone biosynthesis in Lactobacillus iners
Subsystem of Lactobacillus iners LEAF 2053A-b (Tjmoutinho/Lactobacillus), a genome-scale metabolic model of Lactobacillus iners. It holds 9 reactions and 7 genes.
The model file names no subsystems; reactions are grouped by the subsystem or pathway that their identifiers have in BiGG, VMH, KEGG or MetaCyc, so a group may be only a fragment of its pathway.

reaction | equation | compartment | EC | gene rule | PMID
ATP:(R)-mevalonate 5-phosphotransferase | ATP + Mevalonic acid <=> ADP + H+ + 5-phosphomevalonate | cytosol | 2.7.1.36 | 879301_._3_._peg_._1053 | -
ATP:(R)-5-phosphomevalonate phosphotransferase | ATP + H+ + 5-phosphomevalonate <=> ADP + 5-diphosphomevalonate | cytosol | 2.7.4.2 | 879301_._3_._peg_._1055 | -
ATP:(R)-5-diphosphomevalonate carboxy-lyase (adding ATP; isopentenyl-diphosphate-forming) | ATP + 5-diphosphomevalonate => ADP + Phosphate + CO2 + Isopentenyldiphosphate | cytosol | 4.1.1.33 | 879301_._3_._peg_._1054 | -
Isopentenyl-diphosphate delta3-delta2-isomerase | Isopentenyldiphosphate <=> DMAPP | cytosol | 5.3.3.2 | 879301_._3_._peg_._1056 | -
Dimethylallyl-diphosphate:isopentenyl-diphosphate | Isopentenyldiphosphate + DMAPP => PPi + H+ + Geranyldiphosphate | cytosol | 2.5.1.1 | 879301_._3_._peg_._41 | -
Geranyl-diphosphate:isopentenyl-diphosphate geranyltrans-transferase | Isopentenyldiphosphate + Geranyldiphosphate => PPi + H+ + Farnesyldiphosphate | cytosol | 2.5.1.10 | 879301_._3_._peg_._41 or 879301_._3_._peg_._41 | -
Undecaprenyl diphosphate synthase | 8 Isopentenyldiphosphate + Farnesyldiphosphate <=> 8 PPi + 8 H+ + Bactoprenyl diphosphate | cytosol | 2.5.1.31 | 879301_._3_._peg_._1274 | -
(2E,6E)-farnesyl-diphosphate:isopentenyl-diphosphate farnesyltranstransferase (adding 3 isopentenyl units) | 3 Isopentenyldiphosphate + Farnesyldiphosphate => 3 PPi + 3 H+ + all-trans-Hexaprenyl diphosphate | cytosol | 2.5.1.83 | - | -
(R)-Mevalonate:NAD+ oxidoreductase (CoA-acetylating) | 2 NAD + CoA + Mevalonic acid <=> 2 NADH + 2 H+ + HMG-CoA | cytosol | 1.1.1.88 | 879301_._3_._peg_._614 | -

Genes: 879301_._3_._peg_._1056, 879301_._3_._peg_._1054, 879301_._3_._peg_._1053, 879301_._3_._peg_._614, 879301_._3_._peg_._41, 879301_._3_._peg_._1055, 879301_._3_._peg_._1274